One subsystem of Path2Models BMID000000141269, a genome-scale metabolic model of Polymorphum gilvum (strain LMG 25793 / CGMCC 1.9160 / SL003B-26A1): 95 reactions and 173 genes.
The model assigns no subsystems; reactions are grouped by the KEGG pathway of their KEGG reaction, so a group may be only a fragment of its pathway. Arrows are two-way because the pipeline did not curate directions.

1. ATP:pyruvate 2-O-phosphotransferase, EC 2.7.1.40
   pyruvate + ATP ⇌ H(+) + ADP + phosphoenolpyruvate  (intracellular)
   Genes: SL003B_0863 or SL003B_2387 or MetaCyc_GJ0L_880_MONOMER
   KEGG R00200

2. GTP:pyruvate 2-O-phosphotransferase, EC 2.7.1.40
   H(+) + pyruvate + GTP ⇌ H(+) + GDP(2-) + phosphoenolpyruvate  (intracellular)
   Genes: SL003B_0863 or SL003B_2387
   KEGG R00430

3. 2'-Deoxyguanosine 5'-diphosphate:oxidized-thioredoxin 2'-oxidoreductase, EC 1.17.4.1
   thioredoxin + GDP(2-) ⇌ thioredoxin disulfide + H2O + dGDP  (intracellular)
   Genes: SL003B_1448 or SL003B_1449 or SL003B_2369 or MetaCyc_GJ0L_1469_MONOMER or MetaCyc_GJ0L_1470_MONOMER or MetaCyc_GJ0L_2407_MONOMER or MetaCyc_GJ0L_2408_MONOMER
   KEGG R02019

4. ATP:dGMP phosphotransferase, EC 2.7.4.12, 2.7.4.8
   dGDP + ADP ⇌ ATP + dGMP(2-)  (intracellular)
   Genes: SL003B_2399
   KEGG R02090

5. 2'-Deoxyguanosine 5'-monophosphate phosphohydrolase, EC 3.1.3.2, 3.1.3.31, 3.1.3.5, 3.1.3.6, 3.6.1.11
   H2O + dGMP(2-) ⇌ 2'-deoxyguanosine + phosphate  (intracellular)
   Genes: SL003B_2199 or SL003B_3098
   KEGG R01968

6. Deoxyguanosine:orthophosphate ribosyltransferase, EC 2.4.2.1, 2.4.2.4
   guanine + 2-deoxy-alpha-D-ribose 1-phosphate(2-) ⇌ 2'-deoxyguanosine + phosphate  (intracellular)
   Genes: SL003B_3687 or MetaCyc_GJ0L_3733_MONOMER
   KEGG R01969

7. dGTP triphosphohydrolase, EC 3.1.5.1
   H2O + dGTP(3-) ⇌ H(+) + triphosphate(4-) + 2'-deoxyguanosine  (intracellular)
   Genes: SL003B_2347
   KEGG R01856

8. ATP:deoxyguanosine 5'-phosphotransferase, EC 2.7.1.113, 2.7.1.74
   H(+) + dGMP(2-) + ADP ⇌ ATP + 2'-deoxyguanosine  (intracellular)
   Genes: SL003B_2199 or SL003B_3098
   KEGG R01967

9. 2'-Deoxyguanosine 5'-triphosphate diphosphohydrolase, EC 3.5.4.25, 3.6.1.-, 3.6.1.19, 3.6.1.23, 3.6.1.55, 3.6.1.56
   H2O + dGTP(3-) ⇌ H(+) + diphosphate(3-) + dGMP(2-)  (intracellular)
   Genes: SL003B_0024
   KEGG R01855

10. 5-phosphoribosylamine:diphosphate phospho-alpha-D-ribosyltransferase (glutamate-amidating), EC 2.4.2.14
   H2O + L-glutamine zwitterion + 5-phosphoribosyl diphosphate ⇌ diphosphate(3-) + 5-phosphonato-D-ribosylaminium(1-) + L-glutamate  (intracellular)
   Genes: SL003B_2414 or MetaCyc_GJ0L_2452_MONOMER
   KEGG R01072

11. Xanthosine-5'-phosphate:L-glutamine amido-ligase (AMP-forming), EC 6.3.4.1, 6.3.5.2
   H2O + 5'-xanthylate(2-) + ATP + L-glutamine zwitterion ⇌ 2 H(+) + diphosphate(3-) + GMP(3-) + AMP + L-glutamate  (intracellular)
   Genes: SL003B_0404 or SL003B_2430 or MetaCyc_GJ0L_1068_MONOMER or MetaCyc_GJ0L_2581_MONOMER or MetaCyc_GJ0L_3530_MONOMER
   KEGG R01231

12. 5'-Phosphoribosylformylglycinamide:L-glutamine amido-ligase (ADP-forming), EC 6.3.5.3
   H2O + ATP + L-glutamine zwitterion + N(2)-formyl-N(1)-(5-phospho-D-ribosyl)glycinamide(2-) ⇌ H(+) + 2-(Formamido)-N1-(5-prime-phosphoribosyl)acetamidine + ADP + L-glutamate + phosphate  (intracellular)
   Genes: SL003B_1576 or SL003B_1580 or SL003B_1581 or MetaCyc_GJ0L_1597_MONOMER or MetaCyc_GJ0L_1602_MONOMER
   KEGG R04463

13. 2-(Formamido)-N1-(5-phosphoribosyl)acetamidine cyclo-ligase (ADP-forming), EC 6.3.3.1
   H(+) + ATP + 2-(Formamido)-N1-(5-prime-phosphoribosyl)acetamidine ⇌ H(+) + 5-amino-1-(5-phosphonato-D-ribosyl)imidazol-3-ium + ADP + phosphate  (intracellular)
   Genes: SL003B_2383 or MetaCyc_GJ0L_2421_MONOMER
   KEGG R04208

14. 5-amino-1-(5-phospho-D-ribosyl)imidazole:carbon-dioxide ligase (ADP-forming), EC 6.3.4.18
   2 H(+) + 5-carboxylatoamino-1-(5-O-phosphonato-D-ribosyl)imidazole(3-) + ADP + phosphate ⇌ ATP + 5-amino-1-(5-phosphonato-D-ribosyl)imidazol-3-ium + bicarbonate  (intracellular)
   Genes: SL003B_0883 or MetaCyc_GJ0L_900_MONOMER
   KEGG R07404

15. 1-(5-phospho-D-ribosyl)-5-amino-4-imidazolecarboxylate carboxy-lyase, EC 4.1.1.21
   2 H(+) + 5-amino-1-(5-phosphonato-D-ribosyl)imidazole-4-carboxylate ⇌ CO(2) + 5-amino-1-(5-phosphonato-D-ribosyl)imidazol-3-ium  (intracellular)
   Genes: MetaCyc_GJ0L_1603_MONOMER
   KEGG R04209

16. allantoate amidinohydrolase (decarboxylating), EC 3.5.3.9
   2 H(+) + H2O + allantoate ⇌ CO(2) + NH4(+) + (S)-2-ureidoglycine  (intracellular)
   Genes: SL003B_2257
   KEGG R02423

17. Urea amidohydrolase, EC 3.5.1.5
   2 H(+) + urea + H2O ⇌ CO(2) + 2 NH4(+)  (intracellular)
   Genes: SL003B_0103 or SL003B_0105 or SL003B_0106 or MetaCyc_GJ0L_104_MONOMER or MetaCyc_GJ0L_106_MONOMER or MetaCyc_GJ0L_107_MONOMER
   KEGG R00131

18. 2-oxo-4-hydroxy-4-carboxy-5-ureidoimidazoline decarboxylase, EC 4.1.1.-, 4.1.1.n1
   H(+) + 5-hydroxy-2-oxo-4-ureido-2,5-dihydro-1H-imidazole-5-carboxylate ⇌ CO(2) + Allantoin  (intracellular)
   Genes: SL003B_2256
   KEGG R06604, R06605

19. ATP:carbamate phosphotransferase, EC 2.7.2.2
   2 H(+) + carbamoyl phosphate(2-) + ADP ⇌ CO(2) + NH4(+) + ATP  (intracellular)
   KEGG R00150

20. Deoxyadenosine aminohydrolase, EC 3.5.4.17, 3.5.4.4
   H(+) + H2O + 2'-deoxyadenosine ⇌ NH4(+) + 2'-deoxyinosine  (intracellular)
   Genes: SL003B_3682 or MetaCyc_GJ0L_3728_MONOMER
   KEGG R02556

21. Deoxyinosine:orthophosphate ribosyltransferase, EC 2.4.2.1, 2.4.2.4
   hypoxanthine + 2-deoxy-alpha-D-ribose 1-phosphate(2-) ⇌ phosphate + 2'-deoxyinosine  (intracellular)
   Genes: SL003B_3687 or MetaCyc_GJ0L_3733_MONOMER
   KEGG R02748

22. Adenosine aminohydrolase, EC 3.5.4.4
   H(+) + H2O + adenosine ⇌ NH4(+) + inosine  (intracellular)
   Genes: SL003B_3682 or MetaCyc_GJ0L_3728_MONOMER
   KEGG R01560

23. Inosine 5'-monophosphate phosphohydrolase, EC 3.1.3.1, 3.1.3.31, 3.1.3.5
   inosine + phosphate ⇌ IMP(2-) + H2O  (intracellular)
   Genes: SL003B_2199 or SL003B_3098 or MetaCyc_GJ0L_2235_MONOMER or MetaCyc_GJ0L_3141_MONOMER
   KEGG R01126

24. IMP:L-aspartate ligase (GDP-forming), EC 6.3.4.4
   H(+) + IMP(2-) + L-aspartate(1-) + GTP ⇌ 2 H(+) + GDP(2-) + N(6)-(1,2-dicarboxylatoethyl)-AMP(4-) + phosphate  (intracellular)
   Genes: SL003B_0934 or MetaCyc_GJ0L_951_MONOMER
   KEGG R01135

25. N6-(1,2-dicarboxyethyl)AMP AMP-lyase (fumarate-forming), EC 4.3.2.2
   AMP + fumarate(2-) ⇌ N(6)-(1,2-dicarboxylatoethyl)-AMP(4-)  (intracellular)
   Genes: SL003B_1588 or MetaCyc_GJ0L_1609_MONOMER
   KEGG R01083

26. ATP:GMP phosphotransferase, EC 2.7.4.8
   H(+) + GMP(3-) + ATP ⇌ GDP(2-) + ADP  (intracellular)
   Genes: SL003B_2399 or MetaCyc_GJ0L_2437_MONOMER
   KEGG R00332

27. guanosine-3',5'-bis(diphosphate) 3'-diphosphohydrolase, EC 3.1.7.2
   H(+) + guanosine 3',5'-bis(diphosphate) + H2O ⇌ diphosphate(3-) + GDP(2-)  (intracellular)
   Genes: SL003B_1899 or MetaCyc_GJ0L_1926_MONOMER
   KEGG R00336

28. polyribonucleotide:phosphate guanylyltransferase, EC 2.7.7.8
   A 3'-phosphopolynucleotide + phosphate ⇌ GDP(2-) + A 3'-phosphopolynucleotide  (intracellular)
   Genes: SL003B_4298
   KEGG R00439

29. polyribonucleotide:phosphate adenylyltransferase, EC 2.7.7.8
   A 3'-phosphopolynucleotide + phosphate ⇌ A 3'-phosphopolynucleotide + ADP  (intracellular)
   Genes: SL003B_4298
   KEGG R00437

30. ATP:polynucleotide adenylyltransferase, EC 2.7.7.19, 2.7.7.48, 2.7.7.6
   ATP + A 3'-phosphopolynucleotide ⇌ diphosphate(3-) + A 3'-phosphopolynucleotide  (intracellular)
   Genes: SL003B_1730 or SL003B_1731 or SL003B_1763 or SL003B_1900
   KEGG R00435

31. GTP:RNA guanylyltransferase (DNA-directed), EC 2.7.7.48, 2.7.7.6
   A 3'-phosphopolynucleotide + GTP ⇌ diphosphate(3-) + A 3'-phosphopolynucleotide  (intracellular)
   Genes: SL003B_1730 or SL003B_1731 or SL003B_1763 or SL003B_1900
   KEGG R00441

32. ATP diphosphate-lyase (cyclizing; 3',5'-cyclic-AMP-forming), EC 4.6.1.1
   ATP ⇌ diphosphate(3-) + 3',5'-cyclic AMP(1-)  (intracellular)
   Genes: SL003B_0456 or SL003B_0774 or SL003B_1816 or SL003B_1973 or SL003B_2678 or SL003B_2891 or SL003B_3565 or MetaCyc_GJ0L_434_MONOMER or MetaCyc_GJ0L_461_MONOMER or MetaCyc_GJ0L_790_MONOMER or MetaCyc_GJ0L_2932_MONOMER
   KEGG R00089

33. Deoxyadenosine 5'-triphosphate:DNA deoxynucleotidyltransferase (DNA-directed), EC 2.7.7.7
   diphosphate(3-) + DNA ⇌ dATP + DNA  (intracellular)
   Genes: SL003B_0002 or SL003B_0067 or SL003B_0081 or SL003B_0191 or SL003B_2091 or SL003B_2281 or SL003B_2391 or SL003B_2510 or SL003B_4256
   KEGG R00375

34. ATP:dADP phosphotransferase, EC 2.7.4.6
   ATP + dADP ⇌ dATP + ADP  (intracellular)
   Genes: SL003B_2387 or SL003B_0863 or MetaCyc_GJ0L_2425_MONOMER
   KEGG R01137

35. dATP:pyruvate 2-O-phosphotransferase, EC 2.7.1.40
   pyruvate + dATP ⇌ H(+) + dADP + phosphoenolpyruvate  (intracellular)
   Genes: SL003B_0863 or SL003B_2387
   KEGG R01138

36. 2'-Deoxyadenosine 5'-diphosphate:oxidized-thioredoxin 2'-oxidoreductase, EC 1.17.4.1
   thioredoxin + ADP ⇌ thioredoxin disulfide + H2O + dADP  (intracellular)
   Genes: SL003B_1448 or SL003B_1449 or SL003B_2369
   KEGG R02017

37. ATP:dAMP phosphotransferase, EC 2.7.4.11, 2.7.4.3
   dADP + ADP ⇌ ATP + dAMP  (intracellular)
   Genes: SL003B_1760
   KEGG R01547

38. 2'-Deoxyadenosine 5'-monophosphate phosphohydrolase, EC 3.1.3.5
   H2O + dAMP ⇌ 2'-deoxyadenosine + phosphate  (intracellular)
   Genes: SL003B_2199 or SL003B_3098
   KEGG R02088

39. Deoxyadenosine:orthophosphate ribosyltransferase, EC 2.4.2.1, 2.4.2.4
   adenine + 2-deoxy-alpha-D-ribose 1-phosphate(2-) ⇌ 2'-deoxyadenosine + phosphate  (intracellular)
   Genes: SL003B_3687 or MetaCyc_GJ0L_3733_MONOMER
   KEGG R02557

40. ATP:deoxyadenosine 5'-phosphotransferase, EC 2.7.1.74, 2.7.1.76
   H(+) + dAMP + ADP ⇌ ATP + 2'-deoxyadenosine  (intracellular)
   Genes: SL003B_2199 or SL003B_3098
   KEGG R02089

41. dGTP:pyruvate 2-O-phosphotransferase, EC 2.7.1.40
   pyruvate + dGTP(3-) ⇌ H(+) + dGDP + phosphoenolpyruvate  (intracellular)
   Genes: SL003B_0863 or SL003B_2387
   KEGG R01858

42. ATP:dGDP phosphotransferase, EC 2.7.4.6
   H(+) + ATP + dGDP ⇌ dGTP(3-) + ADP  (intracellular)
   Genes: SL003B_2387 or SL003B_0863 or MetaCyc_GJ0L_2425_MONOMER
   KEGG R01857

43. Deoxyguanosine 5'-triphosphate:DNA deoxynucleotidyltransferase (DNA-directed), EC 2.7.7.7
   diphosphate(3-) + DNA ⇌ dGTP(3-) + DNA  (intracellular)
   Genes: SL003B_0002 or SL003B_0067 or SL003B_0081 or SL003B_0191 or SL003B_2091 or SL003B_2281 or SL003B_2391 or SL003B_2510 or SL003B_4256
   KEGG R00376

44. AMP:diphosphate phospho-D-ribosyltransferase, EC 2.4.2.7, 2.4.2.8
   adenine + 5-phosphoribosyl diphosphate ⇌ diphosphate(3-) + AMP  (intracellular)
   Genes: SL003B_1176 or MetaCyc_GJ0L_1195_MONOMER
   KEGG R00190

45. Xanthosine-5'-phosphate:ammonia ligase (AMP-forming), EC 6.3.4.1, 6.3.5.2
   2 H(+) + diphosphate(3-) + GMP(3-) + AMP ⇌ NH4(+) + 5'-xanthylate(2-) + ATP  (intracellular)
   Genes: SL003B_0404 or SL003B_2430 or MetaCyc_GJ0L_2468_MONOMER
   KEGG R01230

46. Adenine aminohydrolase, EC 3.5.4.2
   H(+) + adenine + H2O ⇌ NH4(+) + hypoxanthine  (intracellular)
   Genes: SL003B_1458 or MetaCyc_GJ0L_1480_MONOMER
   KEGG R01244

47. IMP:diphosphate phospho-D-ribosyltransferase, EC 2.4.2.8
   hypoxanthine + 5-phosphoribosyl diphosphate ⇌ diphosphate(3-) + IMP(2-)  (intracellular)
   Genes: SL003B_0128 or MetaCyc_GJ0L_129_MONOMER
   KEGG R01132

48. IMP:NAD+ oxidoreductase, EC 1.1.1.205
   H(+) + NADH(2-) + 5'-xanthylate(2-) ⇌ IMP(2-) + H2O + NAD(+)  (intracellular)
   Genes: SL003B_2434 or MetaCyc_GJ0L_1624_MONOMER or MetaCyc_GJ0L_1660_MONOMER or MetaCyc_GJ0L_2472_MONOMER or MetaCyc_GJ0L_3873_MONOMER
   KEGG R01130

49. Inosine 5'-triphosphate pyrophosphohydrolase, EC 3.6.1.-, 3.6.1.19, 3.6.1.8
   H2O + ITP(3-) ⇌ H(+) + diphosphate(3-) + IMP(2-)  (intracellular)
   Genes: SL003B_2297 or SL003B_0024
   KEGG R00720

50. IMP 1,2-hydrolase (decyclizing), EC 2.1.2.3, 3.5.4.10
   IMP(2-) + H2O ⇌ 5-formamido-1-(5-phospho-D-ribosyl)imidazole-4-carboxamide(2-)  (intracellular)
   Genes: SL003B_0148 or MetaCyc_GJ0L_149_MONOMER
   KEGG R01127

51. 10-Formyltetrahydrofolate:5'-phosphoribosyl-5-amino-4-imidazolecarboxamide formyltransferase, EC 2.1.2.3
   10-formyltetrahydrofolate(2-) + 5-amino-1-(5-phospho-D-ribosyl)imidazole-4-carboxamide(2-) ⇌ 5-formamido-1-(5-phospho-D-ribosyl)imidazole-4-carboxamide(2-) + (6S)-5,6,7,8-tetrahydrofolate  (intracellular)
   Genes: SL003B_0148 or SL003B_2384 or SL003B_2772 or MetaCyc_GJ0L_149_MONOMER
   KEGG R04560

52. 5-formaminoimidazole-4-carboxamide-1-beta-D-ribofuranosyl 5'-monophosphate synthetase, EC 6.3.4.-
   ATP + 5-amino-1-(5-phospho-D-ribosyl)imidazole-4-carboxamide(2-) + formate ⇌ 5-formamido-1-(5-phospho-D-ribosyl)imidazole-4-carboxamide(2-) + ADP + phosphate  (intracellular)
   Genes: SL003B_0148
   KEGG R06975

53. 10-Formyltetrahydrofolate:5'-phosphoribosylglycinamide formyltransferase, EC 2.1.2.2
   H(+) + N(2)-formyl-N(1)-(5-phospho-D-ribosyl)glycinamide(2-) + (6S)-5,6,7,8-tetrahydrofolate ⇌ 10-formyltetrahydrofolate(2-) + N(1)-(5-phospho-D-ribosyl)glycinamide(1-)  (intracellular)
   Genes: SL003B_2384 or SL003B_0148 or SL003B_2772 or MetaCyc_GJ0L_2421_MONOMER or MetaCyc_GJ0L_2422_MONOMER
   KEGG R04325

54. 5-Phospho-D-ribosylamine:glycine ligase (ADP-forming), EC 6.3.4.13
   H(+) + N(1)-(5-phospho-D-ribosyl)glycinamide(1-) + ADP + phosphate ⇌ glycine + ATP + 5-phosphonato-D-ribosylaminium(1-)  (intracellular)
   Genes: SL003B_3420 or MetaCyc_GJ0L_3464_MONOMER or MetaCyc_GJ0L_3465_MONOMER
   KEGG R04144

55. 5'-Inosinate phosphoribohydrolase, EC 3.2.2.12
   hypoxanthine + D-ribose 5-phosphate ⇌ IMP(2-) + H2O  (intracellular)
   Genes: SL003B_0128
   KEGG R01128

56. XMP:pyrophosphate phosphoribosyltransferase, EC 2.4.2.22, 2.4.2.8
   9H-xanthine + 5-phosphoribosyl diphosphate ⇌ diphosphate(3-) + 5'-xanthylate(2-)  (intracellular)
   Genes: SL003B_0128 or SL003B_1622 or MetaCyc_GJ0L_1644_MONOMER
   KEGG R02142

57. GMP:diphosphate 5-phospho-alpha-D-ribosyltransferase, EC 2.4.2.22, 2.4.2.7, 2.4.2.8
   guanine + 5-phosphoribosyl diphosphate ⇌ diphosphate(3-) + GMP(3-)  (intracellular)
   Genes: SL003B_0128 or SL003B_1622 or SL003B_1176 or MetaCyc_GJ0L_129_MONOMER
   KEGG R01229

58. Guanosine 5'-monophosphate phosphohydrolase, EC 3.1.3.1, 3.1.3.2, 3.1.3.25, 3.1.3.31, 3.1.3.5, 3.1.3.6, 3.6.1.11
   guanosine + phosphate ⇌ GMP(3-) + H2O  (intracellular)
   Genes: SL003B_2199 or SL003B_3098 or MetaCyc_GJ0L_2235_MONOMER or MetaCyc_GJ0L_3141_MONOMER
   KEGG R01227

59. GTP diphosphohydrolase (diphosphate-forming), EC 3.5.4.25, 3.6.1.19, 3.6.1.55, 3.6.1.8, 3.6.1.9
   H2O + GTP ⇌ H(+) + diphosphate(3-) + GMP(3-)  (intracellular)
   Genes: SL003B_2297 or SL003B_0024
   KEGG R00426

60. ATP:sulfate adenylyltransferase, EC 2.7.7.4
   H(+) + ATP + sulfate ⇌ diphosphate(3-) + adenosine 5'-phosphosulfate  (intracellular)
   Genes: SL003B_2708 or SL003B_2709 or SL003B_3045 or SL003B_3046 or MetaCyc_GJ0L_1428_MONOMER or MetaCyc_GJ0L_2748_MONOMER or MetaCyc_GJ0L_2749_MONOMER or MetaCyc_GJ0L_3086_MONOMER or MetaCyc_GJ0L_3087_MONOMER
   KEGG R00529

61. ATP:adenylylsulfate 3'-phosphotransferase, EC 2.7.1.25
   H(+) + 3'-phosphoadenosine-5'-phosphosulfate + ADP ⇌ adenosine 5'-phosphosulfate + ATP  (intracellular)
   Genes: SL003B_2708 or SL003B_3045 or SL003B_3047 or MetaCyc_GJ0L_2748_MONOMER or MetaCyc_GJ0L_3086_MONOMER
   KEGG R00509

62. XTP pyrophosphohydrolase, EC 3.6.1.-, 3.6.1.19
   H(+) + diphosphate(3-) + 5'-xanthylate(2-) ⇌ XTP(3-) + H2O  (intracellular)
   Genes: SL003B_0024
   KEGG R02720

63. ATP diphosphohydrolase (diphosphate-forming), EC 3.6.1.8, 6.5.1.1, 6.5.1.3
   H2O + ATP ⇌ H(+) + diphosphate(3-) + AMP  (intracellular)
   Genes: SL003B_2297
   KEGG R00087

64. 2'-Deoxyinosine-5'-triphosphate pyrophosphohydrolase, EC 3.6.1.-, 3.6.1.19
   dITP + H2O ⇌ H(+) + diphosphate(3-) + dIMP  (intracellular)
   Genes: SL003B_0024
   KEGG R03531

65. GTP diphosphate-lyase (cyclizing; 3',5'-cyclic-GMP-forming), EC 4.6.1.1, 4.6.1.2
   diphosphate(3-) + 3',5'-cyclic GMP(1-) ⇌ GTP  (intracellular)
   Genes: SL003B_0456 or SL003B_0774 or SL003B_1816 or SL003B_1973 or SL003B_2678 or SL003B_2891 or SL003B_3565 or MetaCyc_GJ0L_3611_MONOMER
   KEGG R00434

66. 1-(5'-Phosphoribosyl)-5-amino-4-imidazolecarboxamide:pyrophosphate phosphoribosyltransferase, EC 2.4.2.7
   5-phosphoribosyl diphosphate + 5-amino-4-imidazolecarboxyamide ⇌ diphosphate(3-) + 5-amino-1-(5-phospho-D-ribosyl)imidazole-4-carboxamide(2-)  (intracellular)
   Genes: SL003B_1176
   KEGG R04378

67. 1-(5'-Phosphoribosyl)-5-amino-4-(N-succinocarboxamide)-imidazole AMP-lyase, EC 4.3.2.2
   (2S)-2-[5-amino-1-(5-O-phosphonato-beta-D-ribosyl)imidazole-4-carboxamido]succinate ⇌ 5-amino-1-(5-phospho-D-ribosyl)imidazole-4-carboxamide(2-) + fumarate(2-)  (intracellular)
   Genes: SL003B_1588 or MetaCyc_GJ0L_1609_MONOMER
   KEGG R04559

68. Xanthosine 5'-phosphate phosphohydrolase, EC 3.1.3.5
   H2O + 5'-xanthylate(2-) ⇌ xanthosine + phosphate  (intracellular)
   Genes: SL003B_2199 or SL003B_3098 or MetaCyc_GJ0L_2235_MONOMER or MetaCyc_GJ0L_3141_MONOMER
   KEGG R02719

69. Xanthosine:orthophosphate ribosyltransferase, EC 2.4.2.-, 2.4.2.1
   9H-xanthine + alpha-D-ribose 1-phosphate(2-) ⇌ xanthosine + phosphate  (intracellular)
   Genes: SL003B_3687 or MetaCyc_GJ0L_3733_MONOMER
   KEGG R02297

70. hypoxanthine:NAD+ oxidoreductase, EC 1.1.1.204, 1.17.1.4
   H2O + hypoxanthine + NAD(+) ⇌ H(+) + NADH(2-) + 9H-xanthine  (intracellular)
   Genes: SL003B_2248 or SL003B_2249 or MetaCyc_GJ0L_1890_MONOMER or MetaCyc_GJ0L_2284_MONOMER or MetaCyc_GJ0L_2285_MONOMER
   KEGG R01768

71. xanthine:NAD+ oxidoreductase, EC 1.1.1.204, 1.17.1.4
   H(+) + NADH(2-) + 7,9-dihydro-1H-purine-2,6,8(3H)-trione ⇌ 9H-xanthine + H2O + NAD(+)  (intracellular)
   Genes: SL003B_2248 or SL003B_2249
   KEGG R02103

72. Hypoxanthine:oxygen oxidoreductase, EC 1.17.1.4, 1.17.3.2, 1.2.3.11
   H2O + hypoxanthine + dioxygen ⇌ 9H-xanthine + hydrogen peroxide  (intracellular)
   Genes: SL003B_2248 or SL003B_2249
   KEGG R01769

73. Xanthine:oxygen oxidoreductase, EC 1.17.3.2
   hydrogen peroxide + 7,9-dihydro-1H-purine-2,6,8(3H)-trione ⇌ 9H-xanthine + H2O + dioxygen  (intracellular)
   Genes: SL003B_2248 or SL003B_2249
   KEGG R02107

74. Guanine aminohydrolase, EC 3.5.4.3
   H(+) + H2O + guanine ⇌ NH4(+) + 9H-xanthine  (intracellular)
   KEGG R01676

75. inosine:phosphate alpha-D-ribosyltransferase, EC 2.4.2.1, 2.4.2.15, 2.4.2.44
   hypoxanthine + alpha-D-ribose 1-phosphate(2-) ⇌ inosine + phosphate  (intracellular)
   Genes: SL003B_3687 or MetaCyc_GJ0L_3733_MONOMER
   KEGG R01863

76. ATP:GDP phosphotransferase, EC 2.7.4.6, 2.7.4.8
   H(+) + GTP + ADP ⇌ ATP + GDP(2-)  (intracellular)
   Genes: SL003B_2387 or SL003B_0863 or MetaCyc_GJ0L_2425_MONOMER
   KEGG R00330

77. GTP phosphohydrolase, EC 3.6.1.15, 3.6.1.3, 3.6.1.5, 3.6.5.-, 3.6.5.1, 3.6.5.2, 3.6.5.3, 3.6.5.4, 3.6.5.5, 3.6.5.6, 3.6.5.n1
   H(+) + H2O + GTP ⇌ H(+) + GDP(2-) + phosphate  (intracellular)
   Genes: MetaCyc_GJ0L_25_MONOMER or MetaCyc_GJ0L_3682_MONOMER
   KEGG R00335

78. ATP:D-ribose-5-phosphate diphosphotransferase, EC 2.7.6.1
   H(+) + AMP + 5-phosphoribosyl diphosphate ⇌ ATP + D-ribose 5-phosphate  (intracellular)
   Genes: SL003B_1095 or SL003B_1191 or MetaCyc_GJ0L_1113_MONOMER or MetaCyc_GJ0L_1210_MONOMER
   KEGG R01049

79. D-Ribose 1,5-phosphomutase, EC 5.4.2.2, 5.4.2.7
   alpha-D-ribose 1-phosphate(2-) ⇌ D-ribose 5-phosphate  (intracellular)
   Genes: SL003B_3684 or SL003B_3676 or MetaCyc_GJ0L_3730_MONOMER
   KEGG R01057

80. AMP phosphoribohydrolase, EC 3.2.2.4
   adenine + D-ribose 5-phosphate ⇌ AMP + H2O  (intracellular)
   Genes: SL003B_3370
   KEGG R00182

81. 1-(5-Phosphoribosyl)-5-amino-4-carboxyimidazole:L-aspartate ligase (ADP-forming), EC 6.3.2.6
   H(+) + (2S)-2-[5-amino-1-(5-O-phosphonato-beta-D-ribosyl)imidazole-4-carboxamido]succinate + ADP + phosphate ⇌ ATP + L-aspartate(1-) + 5-amino-1-(5-phosphonato-D-ribosyl)imidazole-4-carboxylate  (intracellular)
   Genes: SL003B_1582 or MetaCyc_GJ0L_1603_MONOMER
   KEGG R04591

82. 5-carboxyamino-1-(5-phospho-D-ribosyl)imidazole carboxymutase, EC 5.4.99.18
   5-amino-1-(5-phosphonato-D-ribosyl)imidazole-4-carboxylate ⇌ 5-carboxylatoamino-1-(5-O-phosphonato-D-ribosyl)imidazole(3-)  (intracellular)
   Genes: SL003B_0884 or MetaCyc_GJ0L_901_MONOMER
   KEGG R07405

83. ATP:ADP phosphatransferase, EC 2.4.2.12, 2.7.4.6, 3.6.4.10
   ATP + ADP ⇌ ATP + ADP  (intracellular)
   Genes: SL003B_2387 or SL003B_0863
   KEGG R00124

84. ATP:AMP phosphotransferase, EC 2.7.4.3
   AMP + ATP ⇌ 2 ADP  (intracellular)
   Genes: SL003B_1760 or MetaCyc_GJ0L_1786_MONOMER
   KEGG R00127

85. ATP:IDP phosphotransferase, EC 2.7.4.6
   H(+) + ATP + IDP ⇌ ITP(3-) + ADP  (intracellular)
   Genes: SL003B_2387
   KEGG R00722

86. 5-hydroxyisourate amidohydrolase, EC 3.5.2.17
   H(+) + 5-hydroxy-2-oxo-4-ureido-2,5-dihydro-1H-imidazole-5-carboxylate ⇌ 5-hydroxyisouric acid + H2O  (intracellular)
   Genes: SL003B_2247 or MetaCyc_GJ0L_2283_MONOMER
   KEGG R06601

87. guanosine 3'-diphosphate 5'-triphosphate 5'-phosphohydrolase, EC 3.6.1.11, 3.6.1.40
   2 H(+) + guanosine 3',5'-bis(diphosphate) + phosphate ⇌ H(+) + guanosine 3'-diphosphate 5'-triphosphate + H2O  (intracellular)
   Genes: SL003B_2379 or SL003B_2436
   KEGG R03409

88. ATP:GTP 3'-diphosphotransferase, EC 2.7.6.5
   H(+) + AMP + guanosine 3'-diphosphate 5'-triphosphate ⇌ ATP + GTP  (intracellular)
   Genes: MetaCyc_GJ0L_1926_MONOMER
   KEGG R00429

89. ATP phosphohydrolase, EC 3.6.3.6
   H2O + ATP ⇌ H(+) + ADP + phosphate  (intracellular)
   Genes: SL003B_2297 or MetaCyc_GJ0L_1379_MONOMER or MetaCyc_GJ0L_3278_MONOMER or MetaCyc_GJ0L_25_MONOMER or MetaCyc_GJ0L_420_MONOMER or MetaCyc_GJ0L_421_MONOMER or MetaCyc_GJ0L_427_MONOMER or MetaCyc_GJ0L_428_MONOMER or MetaCyc_GJ0L_808_MONOMER or MetaCyc_GJ0L_944_MONOMER or MetaCyc_GJ0L_981_MONOMER or MetaCyc_GJ0L_982_MONOMER or MetaCyc_GJ0L_994_MONOMER or MetaCyc_GJ0L_1186_MONOMER or MetaCyc_GJ0L_1313_MONOMER or MetaCyc_GJ0L_1515_MONOMER or MetaCyc_GJ0L_1523_MONOMER or MetaCyc_GJ0L_1593_MONOMER or MetaCyc_GJ0L_2039_MONOMER or MetaCyc_GJ0L_2055_MONOMER or MetaCyc_GJ0L_2126_MONOMER or MetaCyc_GJ0L_2230_MONOMER or MetaCyc_GJ0L_2287_MONOMER or MetaCyc_GJ0L_2400_MONOMER or MetaCyc_GJ0L_2413_MONOMER or MetaCyc_GJ0L_2427_MONOMER or MetaCyc_GJ0L_2466_MONOMER or MetaCyc_GJ0L_2746_MONOMER or MetaCyc_GJ0L_2931_MONOMER or MetaCyc_GJ0L_3027_MONOMER or MetaCyc_GJ0L_3136_MONOMER or MetaCyc_GJ0L_3157_MONOMER or MetaCyc_GJ0L_3522_MONOMER or MetaCyc_GJ0L_3567_MONOMER or MetaCyc_GJ0L_3737_MONOMER or MetaCyc_GJ0L_4284_MONOMER or MetaCyc_GJ0L_4334_MONOMER or MetaCyc_GJ0L_1220_MONOMER
   KEGG R00086

90. ATP:dIDP phosphotransferase, EC 2.7.4.6
   dIDP + ATP ⇌ dITP + ADP  (intracellular)
   Genes: SL003B_2387
   KEGG R03530

91. ATP:adenosine 5'-phosphotransferase, EC 2.7.1.20, 2.7.1.74
   H(+) + AMP + ADP ⇌ adenosine + ATP  (intracellular)
   Genes: SL003B_2199 or SL003B_3098
   KEGG R00185

92. Adenosine 5'-monophosphate phosphohydrolase, EC 3.1.3.1, 3.1.3.2, 3.1.3.31, 3.1.3.5, 3.1.3.6, 3.6.1.11, 3.6.1.5, 3.6.1.9
   adenosine + phosphate ⇌ AMP + H2O  (intracellular)
   Genes: SL003B_2199 or SL003B_3098 or MetaCyc_GJ0L_2235_MONOMER or MetaCyc_GJ0L_3141_MONOMER
   KEGG R00183

93. Adenosine:phosphate alpha-D-ribosyltransferase, EC 2.4.2.1, 2.4.2.28
   adenosine + phosphate ⇌ adenine + alpha-D-ribose 1-phosphate(2-)  (intracellular)
   Genes: SL003B_3687 or MetaCyc_GJ0L_3733_MONOMER
   KEGG R01561

94. Adenosine ribohydrolase, EC 3.2.2.1, 3.2.2.7, 3.2.2.8
   H2O + adenosine ⇌ adenine + beta-D-ribose  (intracellular)
   Genes: SL003B_3687
   KEGG R01245

95. guanosine:phosphate alpha-D-ribosyltransferase, EC 2.4.2.1, 2.4.2.15
   guanine + alpha-D-ribose 1-phosphate(2-) ⇌ guanosine + phosphate  (intracellular)
   Genes: SL003B_3687
   KEGG R02147

Genes: SL003B_0863, SL003B_2387, MetaCyc_GJ0L_880_MONOMER, SL003B_1095, SL003B_1191, MetaCyc_GJ0L_1113_MONOMER, MetaCyc_GJ0L_1210_MONOMER, SL003B_3684, SL003B_3676, MetaCyc_GJ0L_3730_MONOMER, SL003B_1448, SL003B_1449, SL003B_2369, MetaCyc_GJ0L_1469_MONOMER, MetaCyc_GJ0L_1470_MONOMER, MetaCyc_GJ0L_2407_MONOMER, MetaCyc_GJ0L_2408_MONOMER, SL003B_2257, SL003B_2414, MetaCyc_GJ0L_2452_MONOMER, SL003B_3420, MetaCyc_GJ0L_3464_MONOMER, MetaCyc_GJ0L_3465_MONOMER, SL003B_2384, SL003B_0148, SL003B_2772, MetaCyc_GJ0L_2421_MONOMER, MetaCyc_GJ0L_2422_MONOMER, SL003B_2383, MetaCyc_GJ0L_149_MONOMER, SL003B_1588, MetaCyc_GJ0L_1609_MONOMER, SL003B_1582, MetaCyc_GJ0L_1603_MONOMER, SL003B_4298, SL003B_0456, SL003B_0774, SL003B_1816, SL003B_1973, SL003B_2678, SL003B_2891, SL003B_3565, MetaCyc_GJ0L_434_MONOMER, MetaCyc_GJ0L_461_MONOMER, MetaCyc_GJ0L_790_MONOMER, MetaCyc_GJ0L_2932_MONOMER, SL003B_1730, SL003B_1731, SL003B_1763, SL003B_1900, SL003B_0002, SL003B_0067, SL003B_0081, SL003B_0191, SL003B_2091, SL003B_2281, SL003B_2391, SL003B_2510, SL003B_4256, MetaCyc_GJ0L_2425_MONOMER, SL003B_1760, MetaCyc_GJ0L_1786_MONOMER, SL003B_0934, MetaCyc_GJ0L_951_MONOMER, SL003B_2199, SL003B_3098, MetaCyc_GJ0L_2235_MONOMER, MetaCyc_GJ0L_3141_MONOMER, SL003B_1176, MetaCyc_GJ0L_1195_MONOMER, SL003B_3682, MetaCyc_GJ0L_3728_MONOMER, SL003B_3687, MetaCyc_GJ0L_3733_MONOMER, SL003B_3370, SL003B_1458, MetaCyc_GJ0L_1480_MONOMER, SL003B_2434, MetaCyc_GJ0L_1624_MONOMER, MetaCyc_GJ0L_1660_MONOMER, MetaCyc_GJ0L_2472_MONOMER, MetaCyc_GJ0L_3873_MONOMER, SL003B_0404, SL003B_2430, MetaCyc_GJ0L_2468_MONOMER, MetaCyc_GJ0L_1068_MONOMER, MetaCyc_GJ0L_2581_MONOMER, MetaCyc_GJ0L_3530_MONOMER, SL003B_0128, MetaCyc_GJ0L_129_MONOMER, SL003B_1622, MetaCyc_GJ0L_1644_MONOMER, SL003B_2399, MetaCyc_GJ0L_2437_MONOMER, SL003B_0103, SL003B_0105, SL003B_0106, MetaCyc_GJ0L_104_MONOMER, MetaCyc_GJ0L_106_MONOMER, MetaCyc_GJ0L_107_MONOMER, SL003B_2247, MetaCyc_GJ0L_2283_MONOMER, SL003B_1899, MetaCyc_GJ0L_1926_MONOMER, SL003B_2379, SL003B_2436, SL003B_2708, SL003B_2709, SL003B_3045, SL003B_3046, MetaCyc_GJ0L_1428_MONOMER, MetaCyc_GJ0L_2748_MONOMER, MetaCyc_GJ0L_2749_MONOMER, MetaCyc_GJ0L_3086_MONOMER, MetaCyc_GJ0L_3087_MONOMER, SL003B_3047, SL003B_2248, SL003B_2249, MetaCyc_GJ0L_1890_MONOMER, MetaCyc_GJ0L_2284_MONOMER, MetaCyc_GJ0L_2285_MONOMER, SL003B_1576, SL003B_1580, SL003B_1581, MetaCyc_GJ0L_1597_MONOMER, MetaCyc_GJ0L_1602_MONOMER, SL003B_2297, SL003B_0024, SL003B_2347, MetaCyc_GJ0L_1379_MONOMER, MetaCyc_GJ0L_3278_MONOMER, MetaCyc_GJ0L_25_MONOMER, MetaCyc_GJ0L_420_MONOMER, MetaCyc_GJ0L_421_MONOMER, MetaCyc_GJ0L_427_MONOMER, MetaCyc_GJ0L_428_MONOMER, MetaCyc_GJ0L_808_MONOMER, MetaCyc_GJ0L_944_MONOMER, MetaCyc_GJ0L_981_MONOMER, MetaCyc_GJ0L_982_MONOMER, MetaCyc_GJ0L_994_MONOMER, MetaCyc_GJ0L_1186_MONOMER, MetaCyc_GJ0L_1313_MONOMER, MetaCyc_GJ0L_1515_MONOMER, MetaCyc_GJ0L_1523_MONOMER, MetaCyc_GJ0L_1593_MONOMER, MetaCyc_GJ0L_2039_MONOMER, MetaCyc_GJ0L_2055_MONOMER, MetaCyc_GJ0L_2126_MONOMER, MetaCyc_GJ0L_2230_MONOMER, MetaCyc_GJ0L_2287_MONOMER, MetaCyc_GJ0L_2400_MONOMER, MetaCyc_GJ0L_2413_MONOMER, MetaCyc_GJ0L_2427_MONOMER, MetaCyc_GJ0L_2466_MONOMER, MetaCyc_GJ0L_2746_MONOMER, MetaCyc_GJ0L_2931_MONOMER, MetaCyc_GJ0L_3027_MONOMER, MetaCyc_GJ0L_3136_MONOMER, MetaCyc_GJ0L_3157_MONOMER, MetaCyc_GJ0L_3522_MONOMER, MetaCyc_GJ0L_3567_MONOMER, MetaCyc_GJ0L_3737_MONOMER, MetaCyc_GJ0L_4284_MONOMER, MetaCyc_GJ0L_4334_MONOMER, MetaCyc_GJ0L_1220_MONOMER, MetaCyc_GJ0L_3611_MONOMER, SL003B_0883, MetaCyc_GJ0L_900_MONOMER, SL003B_0884, MetaCyc_GJ0L_901_MONOMER, SL003B_2256, MetaCyc_GJ0L_3682_MONOMER

Subsystem: Purine metabolism